blankName (JBiaggi/GECKO): Reactions with no subsystem (part 2 of 3)
Organism: Yarrowia lipolytica CLIB122
1004 reactions and 896 genes.

329. usage_prot_Q6C4F3
   prot_pool → prot_Q6C4F3  (cytoplasm)
   Genes: YALI0E27247g

330. usage_prot_Q6C4F5
   prot_pool → prot_Q6C4F5  (cytoplasm)
   Genes: YALI0E27203g

331. usage_prot_Q6C4F7
   prot_pool → prot_Q6C4F7  (cytoplasm)
   Genes: YALI0E27159g

332. usage_prot_Q6C4G4
   prot_pool → prot_Q6C4G4  (cytoplasm)
   Genes: YALI0E27005g

333. usage_prot_Q6C4H2
   prot_pool → prot_Q6C4H2  (cytoplasm)
   Genes: YALI0E26829g

334. usage_prot_Q6C4H7
   prot_pool → prot_Q6C4H7  (cytoplasm)
   Genes: YALI0E26719g

335. usage_prot_Q6C4K5
   prot_pool → prot_Q6C4K5  (cytoplasm)
   Genes: YALI0E26004g

336. usage_prot_Q6C4K6
   prot_pool → prot_Q6C4K6  (cytoplasm)
   Genes: YALI0E25982g

337. usage_prot_Q6C4L7
   prot_pool → prot_Q6C4L7  (cytoplasm)
   Genes: YALI0E25740g

338. usage_prot_Q6C4M1
   prot_pool → prot_Q6C4M1  (cytoplasm)
   Genes: YALI0E25652g

339. nicotinamide-nucleotide adenylyltransferase (784)
   ATP [nucleus] + H+_p+1 [nucleus] + NMN [nucleus] + 0.274608 prot_Q6C4M1 [cytoplasm] → diphosphate [nucleus] + NAD [nucleus]
   Genes: YALI0E25652g

340. usage_prot_Q6C4N1
   prot_pool → prot_Q6C4N1  (cytoplasm)
   Genes: YALI0E25091g

341. usage_prot_Q6C4N2
   prot_pool → prot_Q6C4N2  (cytoplasm)
   Genes: YALI0E25069g

342. usage_prot_Q6C4Q2
   prot_pool → prot_Q6C4Q2  (cytoplasm)
   Genes: YALI0E24607g

343. usage_prot_Q6C4Q7
   prot_pool → prot_Q6C4Q7  (cytoplasm)
   Genes: YALI0E24497g

344. usage_prot_Q6C4S2
   prot_pool → prot_Q6C4S2  (cytoplasm)
   Genes: YALI0E24167g

345. usage_prot_Q6C4S7
   prot_pool → prot_Q6C4S7  (cytoplasm)
   Genes: YALI0E24057g

346. usage_prot_Q6C4S9
   prot_pool → prot_Q6C4S9  (cytoplasm)
   Genes: YALI0E24013g

347. usage_prot_Q6C4T0
   prot_pool → prot_Q6C4T0  (cytoplasm)
   Genes: YALI0E23991g

348. usage_prot_Q6C4T4
   prot_pool → prot_Q6C4T4  (cytoplasm)
   Genes: YALI0E23859g

349. usage_prot_Q6C4U8
   prot_pool → prot_Q6C4U8  (cytoplasm)
   Genes: YALI0E23540g

350. usage_prot_Q6C4W0
   prot_pool → prot_Q6C4W0  (cytoplasm)
   Genes: YALI0E23287g

351. usage_prot_Q6C4X4
   prot_pool → prot_Q6C4X4  (cytoplasm)
   Genes: YALI0E22979g

352. usage_prot_Q6C4Y7
   prot_pool → prot_Q6C4Y7  (cytoplasm)
   Genes: YALI0E22649g

353. usage_prot_Q6C4Z3
   prot_pool → prot_Q6C4Z3  (cytoplasm)
   Genes: YALI0E22462g

354. usage_prot_Q6C504
   prot_pool → prot_Q6C504  (cytoplasm)
   Genes: YALI0E22198g

355. usage_prot_Q6C513
   prot_pool → prot_Q6C513  (cytoplasm)
   Genes: YALI0E21934g

356. usage_prot_Q6C536
   prot_pool → prot_Q6C536  (cytoplasm)
   Genes: YALI0E21351g

357. usage_prot_Q6C539
   prot_pool → prot_Q6C539  (cytoplasm)
   Genes: YALI0E21241g

358. usage_prot_Q6C541
   prot_pool → prot_Q6C541  (cytoplasm)
   Genes: YALI0E21197g

359. usage_prot_Q6C549
   prot_pool → prot_Q6C549  (cytoplasm)
   Genes: YALI0E21021g

360. usage_prot_Q6C551
   prot_pool → prot_Q6C551  (cytoplasm)
   Genes: YALI0E20977g

361. usage_prot_Q6C563
   prot_pool → prot_Q6C563  (cytoplasm)
   Genes: YALI0E20713g

362. usage_prot_Q6C564
   prot_pool → prot_Q6C564  (cytoplasm)
   Genes: YALI0E20691g

363. usage_prot_Q6C574
   prot_pool → prot_Q6C574  (cytoplasm)
   Genes: YALI0E20471g

364. usage_prot_Q6C576
   prot_pool → prot_Q6C576  (cytoplasm)
   Genes: YALI0E20427g

365. usage_prot_Q6C579
   prot_pool → prot_Q6C579  (cytoplasm)
   Genes: YALI0E20361g

366. usage_prot_Q6C581
   prot_pool → prot_Q6C581  (cytoplasm)
   Genes: YALI0E20273g

367. usage_prot_Q6C584
   prot_pool → prot_Q6C584  (cytoplasm)
   Genes: YALI0E20207g

368. usage_prot_Q6C586
   prot_pool → prot_Q6C586  (cytoplasm)
   Genes: YALI0E20163g

369. usage_prot_Q6C597
   prot_pool → prot_Q6C597  (cytoplasm)
   Genes: YALI0E19921g

370. usage_prot_Q6C5A3
   prot_pool → prot_Q6C5A3  (cytoplasm)
   Genes: YALI0E19723g

371. usage_prot_Q6C5D5
   prot_pool → prot_Q6C5D5  (cytoplasm)
   Genes: YALI0E18964g

372. 1-acyl-sn-gylcerol-3-phosphate acyltransferase (8u_EXP_1)
   acyl-CoA [endoplasmic reticulum membrane] + 1-acyl-sn-glycerol 3-phosphate [endoplasmic reticulum membrane] + 0.61254 prot_Q6C5D5 [cytoplasm] → coenzyme A [endoplasmic reticulum membrane] + phosphatidate [endoplasmic reticulum membrane]
   Genes: YALI0E18964g

373. 1-acyl-sn-gylcerol-3-phosphate acyltransferase (9u_EXP_1)
   acyl-CoA [lipid particle] + 1-acyl-sn-glycerol 3-phosphate [lipid particle] + 0.61254 prot_Q6C5D5 [cytoplasm] → phosphatidate [lipid particle] + coenzyme A [lipid particle]
   Genes: YALI0E18964g

374. usage_prot_Q6C5D6
   prot_pool → prot_Q6C5D6  (cytoplasm)
   Genes: YALI0E18942g

375. usage_prot_Q6C5D8
   prot_pool → prot_Q6C5D8  (cytoplasm)
   Genes: YALI0E18898g

376. usage_prot_Q6C5F0
   prot_pool → prot_Q6C5F0  (cytoplasm)
   Genes: YALI0E18634g

377. malic enzyme (NADP) (719)
   NADP(+) [mitochondrion] + (S)-malate [mitochondrion] + 0.143144 prot_Q6C5F0 [cytoplasm] → NADPH [mitochondrion] + carbon dioxide [mitochondrion] + pyruvate [mitochondrion]
   Genes: YALI0E18634g

378. usage_prot_Q6C5F2
   prot_pool → prot_Q6C5F2  (cytoplasm)
   Genes: YALI0E18590g

379. usage_prot_Q6C5G1
   prot_pool → prot_Q6C5G1  (cytoplasm)
   Genes: YALI0E18348g

380. usage_prot_Q6C5G4
   prot_pool → prot_Q6C5G4  (cytoplasm)
   Genes: YALI0E18282g

381. usage_prot_Q6C5G6
   prot_pool → prot_Q6C5G6  (cytoplasm)
   Genes: YALI0E18238g

382. usage_prot_Q6C5G9
   prot_pool → prot_Q6C5G9  (cytoplasm)
   Genes: YALI0E18139g

383. usage_prot_Q6C5H1
   prot_pool → prot_Q6C5H1  (cytoplasm)
   Genes: YALI0E18095g

384. usage_prot_Q6C5H4
   prot_pool → prot_Q6C5H4  (cytoplasm)
   Genes: YALI0E18029g

385. usage_prot_Q6C5H6
   prot_pool → prot_Q6C5H6  (cytoplasm)
   Genes: YALI0E17985g

386. usage_prot_Q6C5H7
   prot_pool → prot_Q6C5H7  (cytoplasm)
   Genes: YALI0E17963g

387. usage_prot_Q6C5H9
   prot_pool → prot_Q6C5H9  (cytoplasm)
   Genes: YALI0E17919g

388. usage_prot_Q6C5J2
   prot_pool → prot_Q6C5J2  (cytoplasm)
   Genes: YALI0E17633g

389. usage_prot_Q6C5J7
   prot_pool → prot_Q6C5J7  (cytoplasm)
   Genes: YALI0E17479g

390. usage_prot_Q6C5K1
   prot_pool → prot_Q6C5K1  (cytoplasm)
   Genes: YALI0E17391g

391. usage_prot_Q6C5K3
   prot_pool → prot_Q6C5K3  (cytoplasm)
   Genes: YALI0E17347g

392. usage_prot_Q6C5L8
   prot_pool → prot_Q6C5L8  (cytoplasm)
   Genes: YALI0E16929g

393. usage_prot_Q6C5L9
   prot_pool → prot_Q6C5L9  (cytoplasm)
   Genes: YALI0E16907g

394. usage_prot_Q6C5M4
   prot_pool → prot_Q6C5M4  (cytoplasm)
   Genes: YALI0E16797g

395. usage_prot_Q6C5M6
   prot_pool → prot_Q6C5M6  (cytoplasm)
   Genes: YALI0E16753g

396. usage_prot_Q6C5M8
   prot_pool → prot_Q6C5M8  (cytoplasm)
   Genes: YALI0E16709g

397. usage_prot_Q6C5N1
   prot_pool → prot_Q6C5N1  (cytoplasm)
   Genes: YALI0E16643g

398. usage_prot_Q6C5N9
   prot_pool → prot_Q6C5N9  (cytoplasm)
   Genes: YALI0E16478g

399. usage_prot_Q6C5P1
   prot_pool → prot_Q6C5P1  (cytoplasm)
   Genes: YALI0E16434g

400. usage_prot_Q6C5P4
   prot_pool → prot_Q6C5P4  (cytoplasm)
   Genes: YALI0E16368g

401. usage_prot_Q6C5P5
   prot_pool → prot_Q6C5P5  (cytoplasm)
   Genes: YALI0E16346g

402. usage_prot_Q6C5Q2
   prot_pool → prot_Q6C5Q2  (cytoplasm)
   Genes: YALI0E16192g

403. usage_prot_Q6C5Q6
   prot_pool → prot_Q6C5Q6  (cytoplasm)
   Genes: YALI0E16060g

404. usage_prot_Q6C5Q8
   prot_pool → prot_Q6C5Q8  (cytoplasm)
   Genes: YALI0E16016g

405. usage_prot_Q6C5R4
   prot_pool → prot_Q6C5R4  (cytoplasm)
   Genes: YALI0E15840g

406. usage_prot_Q6C5R5
   prot_pool → prot_Q6C5R5  (cytoplasm)
   Genes: YALI0E15818g

407. usage_prot_Q6C5R8
   prot_pool → prot_Q6C5R8  (cytoplasm)
   Genes: YALI0E15730g

408. usage_prot_Q6C5R9
   prot_pool → prot_Q6C5R9  (cytoplasm)
   Genes: YALI0E15708g

409. usage_prot_Q6C5S9
   prot_pool → prot_Q6C5S9  (cytoplasm)
   Genes: YALI0E15488g

410. usage_prot_Q6C5T9
   prot_pool → prot_Q6C5T9  (cytoplasm)
   Genes: YALI0E15224g

411. usage_prot_Q6C5U1
   prot_pool → prot_Q6C5U1  (cytoplasm)
   Genes: YALI0E15180g

412. usage_prot_Q6C5U6
   prot_pool → prot_Q6C5U6  (cytoplasm)
   Genes: YALI0E15081g

413. usage_prot_Q6C5V2
   prot_pool → prot_Q6C5V2  (cytoplasm)
   Genes: YALI0E14949g

414. cis-aconitate(3-) to isocitrate (2305_EXP_2)
   H2O + cis-aconitate + 0.0488509 prot_Q6C5V2 → isocitrate  (cytoplasm)
   Genes: YALI0E14949g Closed in the default model.

415. usage_prot_Q6C5V8
   prot_pool → prot_Q6C5V8  (cytoplasm)
   Genes: YALI0E14751g

416. usage_prot_Q6C5V9
   prot_pool → prot_Q6C5V9  (cytoplasm)
   Genes: YALI0E14729g

417. usage_prot_Q6C5W5
   prot_pool → prot_Q6C5W5  (cytoplasm)
   Genes: YALI0E14597g

418. usage_prot_Q6C5X0
   prot_pool → prot_Q6C5X0  (cytoplasm)
   Genes: YALI0E14443g

419. usage_prot_Q6C5X5
   prot_pool → prot_Q6C5X5  (cytoplasm)
   Genes: YALI0E14322g

420. usage_prot_Q6C5X6
   prot_pool → prot_Q6C5X6  (cytoplasm)
   Genes: YALI0E14256g

421. usage_prot_Q6C5X7
   prot_pool → prot_Q6C5X7  (cytoplasm)
   Genes: YALI0E14234g

422. usage_prot_Q6C5X9
   prot_pool → prot_Q6C5X9  (cytoplasm)
   Genes: YALI0E14190g

423. usage_prot_Q6C5Y3
   prot_pool → prot_Q6C5Y3  (cytoplasm)
   Genes: YALI0E14102g

424. usage_prot_Q6C624
   prot_pool → prot_Q6C624  (cytoplasm)
   Genes: YALI0E13123g

425. usage_prot_Q6C627
   prot_pool → prot_Q6C627  (cytoplasm)
   Genes: YALI0E13057g

426. usage_prot_Q6C635
   prot_pool → prot_Q6C635  (cytoplasm)
   Genes: YALI0E12837g

427. usage_prot_Q6C638
   prot_pool → prot_Q6C638  (cytoplasm)
   Genes: YALI0E12683g

428. usage_prot_Q6C648
   prot_pool → prot_Q6C648  (cytoplasm)
   Genes: YALI0E12463g

429. usage_prot_Q6C649
   prot_pool → prot_Q6C649  (cytoplasm)
   Genes: YALI0E12441g

430. usage_prot_Q6C664
   prot_pool → prot_Q6C664  (cytoplasm)
   Genes: YALI0E12089g

431. usage_prot_Q6C673
   prot_pool → prot_Q6C673  (cytoplasm)
   Genes: YALI0E11913g

432. usage_prot_Q6C682
   prot_pool → prot_Q6C682  (cytoplasm)
   Genes: YALI0E11671g

433. usage_prot_Q6C690
   prot_pool → prot_Q6C690  (cytoplasm)
   Genes: YALI0E11495g

434. usage_prot_Q6C695
   prot_pool → prot_Q6C695  (cytoplasm)
   Genes: YALI0E11385g

435. usage_prot_Q6C6C3
   prot_pool → prot_Q6C6C3  (cytoplasm)
   Genes: YALI0E10637g

436. usage_prot_Q6C6D0
   prot_pool → prot_Q6C6D0  (cytoplasm)
   Genes: YALI0E10483g

437. usage_prot_Q6C6D3
   prot_pool → prot_Q6C6D3  (cytoplasm)
   Genes: YALI0E10417g

438. usage_prot_Q6C6D8
   prot_pool → prot_Q6C6D8  (cytoplasm)
   Genes: YALI0E10307g

439. usage_prot_Q6C6E2
   prot_pool → prot_Q6C6E2  (cytoplasm)
   Genes: YALI0E10219g

440. usage_prot_Q6C6E6
   prot_pool → prot_Q6C6E6  (cytoplasm)
   Genes: YALI0E10144g

441. usage_prot_Q6C6F6
   prot_pool → prot_Q6C6F6  (cytoplasm)
   Genes: YALI0E09933g

442. usage_prot_Q6C6H1
   prot_pool → prot_Q6C6H1  (cytoplasm)
   Genes: YALI0E09603g

443. usage_prot_Q6C6H5
   prot_pool → prot_Q6C6H5  (cytoplasm)
   Genes: YALI0E09493g

444. usage_prot_Q6C6I2
   prot_pool → prot_Q6C6I2  (cytoplasm)
   Genes: YALI0E09306g

445. usage_prot_Q6C6J2
   prot_pool → prot_Q6C6J2  (cytoplasm)
   Genes: YALI0E09108g

446. usage_prot_Q6C6K9
   prot_pool → prot_Q6C6K9  (cytoplasm)
   Genes: YALI0E08617g

447. usage_prot_Q6C6L9
   prot_pool → prot_Q6C6L9  (cytoplasm)
   Genes: YALI0E08360g

448. usage_prot_Q6C6P0
   prot_pool → prot_Q6C6P0  (cytoplasm)
   Genes: YALI0E07766g

449. usage_prot_Q6C6P6
   prot_pool → prot_Q6C6P6  (cytoplasm)
   Genes: YALI0E07535g

450. usage_prot_Q6C6Q4
   prot_pool → prot_Q6C6Q4  (cytoplasm)
   Genes: YALI0E07271g

451. usage_prot_Q6C6Q5
   prot_pool → prot_Q6C6Q5  (cytoplasm)
   Genes: YALI0E07205g

452. usage_prot_Q6C6Q7
   prot_pool → prot_Q6C6Q7  (cytoplasm)
   Genes: YALI0E07161g

453. usage_prot_Q6C6R1
   prot_pool → prot_Q6C6R1  (cytoplasm)
   Genes: YALI0E07073g

454. usage_prot_Q6C6T0
   prot_pool → prot_Q6C6T0  (cytoplasm)
   Genes: YALI0E06567g

455. usage_prot_Q6C6T4
   prot_pool → prot_Q6C6T4  (cytoplasm)
   Genes: YALI0E06479g

456. usage_prot_Q6C6T5
   prot_pool → prot_Q6C6T5  (cytoplasm)
   Genes: YALI0E06457g

457. usage_prot_Q6C6T7
   prot_pool → prot_Q6C6T7  (cytoplasm)
   Genes: YALI0E06413g

458. usage_prot_Q6C6U3
   prot_pool → prot_Q6C6U3  (cytoplasm)
   Genes: YALI0E06193g

459. usage_prot_Q6C6U9
   prot_pool → prot_Q6C6U9  (cytoplasm)
   Genes: YALI0E06061g

460. usage_prot_Q6C6V5
   prot_pool → prot_Q6C6V5  (cytoplasm)
   Genes: YALI0E05929g

461. usage_prot_Q6C6W3
   prot_pool → prot_Q6C6W3  (cytoplasm)
   Genes: YALI0E05753g

462. usage_prot_Q6C6Z1
   prot_pool → prot_Q6C6Z1  (cytoplasm)
   Genes: YALI0E05137g

463. usage_prot_Q6C6Z5
   prot_pool → prot_Q6C6Z5  (cytoplasm)
   Genes: YALI0E05049g

464. usage_prot_Q6C6Z6
   prot_pool → prot_Q6C6Z6  (cytoplasm)
   Genes: YALI0E05027g

465. usage_prot_Q6C6Z7
   prot_pool → prot_Q6C6Z7  (cytoplasm)
   Genes: YALI0E05005g

466. usage_prot_Q6C700
   prot_pool → prot_Q6C700  (cytoplasm)
   Genes: YALI0E04939g

467. usage_prot_Q6C704
   prot_pool → prot_Q6C704  (cytoplasm)
   Genes: YALI0E04807g

468. usage_prot_Q6C706
   prot_pool → prot_Q6C706  (cytoplasm)
   Genes: YALI0E04763g

469. usage_prot_Q6C731
   prot_pool → prot_Q6C731  (cytoplasm)
   Genes: YALI0E04224g

470. usage_prot_Q6C737
   prot_pool → prot_Q6C737  (cytoplasm)
   Genes: YALI0E04048g

471. usage_prot_Q6C741
   prot_pool → prot_Q6C741  (cytoplasm)
   Genes: YALI0E03960g

472. usage_prot_Q6C773
   prot_pool → prot_Q6C773  (cytoplasm)
   Genes: YALI0E03212g

473. usage_prot_Q6C776
   prot_pool → prot_Q6C776  (cytoplasm)
   Genes: YALI0E03146g

474. usage_prot_Q6C780
   prot_pool → prot_Q6C780  (cytoplasm)
   Genes: YALI0E03058g

475. usage_prot_Q6C791
   prot_pool → prot_Q6C791  (cytoplasm)
   Genes: YALI0E02728g

476. usage_prot_Q6C793
   prot_pool → prot_Q6C793  (cytoplasm)
   Genes: YALI0E02684g

477. usage_prot_Q6C7A4
   prot_pool → prot_Q6C7A4  (cytoplasm)
   Genes: YALI0E02398g

478. usage_prot_Q6C7A8
   prot_pool → prot_Q6C7A8  (cytoplasm)
   Genes: YALI0E02310g

479. usage_prot_Q6C7A9
   prot_pool → prot_Q6C7A9  (cytoplasm)
   Genes: YALI0E02288g

480. usage_prot_Q6C7B1
   prot_pool → prot_Q6C7B1  (cytoplasm)
   Genes: YALI0E02244g

481. usage_prot_Q6C7B5
   prot_pool → prot_Q6C7B5  (cytoplasm)
   Genes: YALI0E02156g

482. usage_prot_Q6C7B8
   prot_pool → prot_Q6C7B8  (cytoplasm)
   Genes: YALI0E02090g

483. usage_prot_Q6C7C7
   prot_pool → prot_Q6C7C7  (cytoplasm)
   Genes: YALI0E01892g

484. usage_prot_Q6C7F4
   prot_pool → prot_Q6C7F4  (cytoplasm)
   Genes: YALI0E01254g

485. usage_prot_Q6C7H3
   prot_pool → prot_Q6C7H3  (cytoplasm)
   Genes: YALI0E00836g

486. usage_prot_Q6C7I2
   prot_pool → prot_Q6C7I2  (cytoplasm)
   Genes: YALI0E00638g

487. usage_prot_Q6C7I7
   prot_pool → prot_Q6C7I7  (cytoplasm)
   Genes: YALI0E00528g

488. usage_prot_Q6C7J1
   prot_pool → prot_Q6C7J1  (cytoplasm)
   Genes: YALI0E00418g

489. usage_prot_Q6C7J6
   prot_pool → prot_Q6C7J6  (cytoplasm)
   Genes: YALI0E00264g

490. usage_prot_Q6C7J7
   prot_pool → prot_Q6C7J7  (cytoplasm)
   Genes: YALI0E00242g

491. usage_prot_Q6C7L2
   prot_pool → prot_Q6C7L2  (cytoplasm)
   Genes: YALI0D27170g

492. usage_prot_Q6C7L4
   prot_pool → prot_Q6C7L4  (cytoplasm)
   Genes: YALI0D27126g

493. usage_prot_Q6C7L9
   prot_pool → prot_Q6C7L9  (cytoplasm)
   Genes: YALI0D27016g

494. usage_prot_Q6C7P9
   prot_pool → prot_Q6C7P9  (cytoplasm)
   Genes: YALI0D26367g

495. usage_prot_Q6C7R0
   prot_pool → prot_Q6C7R0  (cytoplasm)
   Genes: YALI0D26147g

496. usage_prot_Q6C7R6
   prot_pool → prot_Q6C7R6  (cytoplasm)
   Genes: YALI0D25938g

497. usage_prot_Q6C7S1
   prot_pool → prot_Q6C7S1  (cytoplasm)
   Genes: YALI0D25828g

498. usage_prot_Q6C7T0
   prot_pool → prot_Q6C7T0  (cytoplasm)
   Genes: YALI0D25630g

499. usage_prot_Q6C7T3
   prot_pool → prot_Q6C7T3  (cytoplasm)
   Genes: YALI0D25564g

500. usage_prot_Q6C7T7
   prot_pool → prot_Q6C7T7  (cytoplasm)
   Genes: YALI0D25476g

501. usage_prot_Q6C7U6
   prot_pool → prot_Q6C7U6  (cytoplasm)
   Genes: YALI0D25234g

502. usage_prot_Q6C7U9
   prot_pool → prot_Q6C7U9  (cytoplasm)
   Genes: YALI0D25168g

503. usage_prot_Q6C7X0
   prot_pool → prot_Q6C7X0  (cytoplasm)
   Genes: YALI0D24651g

504. usage_prot_Q6C7X2
   prot_pool → prot_Q6C7X2  (cytoplasm)
   Genes: YALI0D24629g

505. usage_prot_Q6C7X3
   prot_pool → prot_Q6C7X3  (cytoplasm)
   Genes: YALI0D24607g

506. usage_prot_Q6C7Y1
   prot_pool → prot_Q6C7Y1  (cytoplasm)
   Genes: YALI0D24431g

507. usage_prot_Q6C7Y2
   prot_pool → prot_Q6C7Y2  (cytoplasm)
   Genes: YALI0D24409g

508. usage_prot_Q6C806
   prot_pool → prot_Q6C806  (cytoplasm)
   Genes: YALI0D23815g

509. usage_prot_Q6C812
   prot_pool → prot_Q6C812  (cytoplasm)
   Genes: YALI0D23683g

510. usage_prot_Q6C814
   prot_pool → prot_Q6C814  (cytoplasm)
   Genes: YALI0D23639g

511. usage_prot_Q6C823
   prot_pool → prot_Q6C823  (cytoplasm)
   Genes: YALI0D23397g

512. usage_prot_Q6C826
   prot_pool → prot_Q6C826  (cytoplasm)
   Genes: YALI0D23331g

513. usage_prot_Q6C844
   prot_pool → prot_Q6C844  (cytoplasm)
   Genes: YALI0D22891g

514. usage_prot_Q6C846
   prot_pool → prot_Q6C846  (cytoplasm)
   Genes: YALI0D22847g

515. usage_prot_Q6C859
   prot_pool → prot_Q6C859  (cytoplasm)
   Genes: YALI0D22484g

516. usage_prot_Q6C868
   prot_pool → prot_Q6C868  (cytoplasm)
   Genes: YALI0D22264g

517. usage_prot_Q6C877
   prot_pool → prot_Q6C877  (cytoplasm)
   Genes: YALI0D22022g

518. usage_prot_Q6C878
   prot_pool → prot_Q6C878  (cytoplasm)
   Genes: YALI0D22000g

519. usage_prot_Q6C893
   prot_pool → prot_Q6C893  (cytoplasm)
   Genes: YALI0D21604g

520. usage_prot_Q6C897
   prot_pool → prot_Q6C897  (cytoplasm)
   Genes: YALI0D21530g

521. usage_prot_Q6C8B6
   prot_pool → prot_Q6C8B6  (cytoplasm)
   Genes: YALI0D21010g

522. usage_prot_Q6C8C2
   prot_pool → prot_Q6C8C2  (cytoplasm)
   Genes: YALI0D20878g

523. usage_prot_Q6C8C4
   prot_pool → prot_Q6C8C4  (cytoplasm)
   Genes: YALI0D20834g

524. usage_prot_Q6C8C6
   prot_pool → prot_Q6C8C6  (cytoplasm)
   Genes: YALI0D20768g

525. usage_prot_Q6C8C7
   prot_pool → prot_Q6C8C7  (cytoplasm)
   Genes: YALI0D20724g

526. usage_prot_Q6C8E6
   prot_pool → prot_Q6C8E6  (cytoplasm)
   Genes: YALI0D20262g

527. usage_prot_Q6C8F2
   prot_pool → prot_Q6C8F2  (cytoplasm)
   Genes: YALI0D20152g

528. usage_prot_Q6C8F4
   prot_pool → prot_Q6C8F4  (cytoplasm)
   Genes: YALI0D20108g

529. usage_prot_Q6C8F6
   prot_pool → prot_Q6C8F6  (cytoplasm)
   Genes: YALI0D20064g

530. usage_prot_Q6C8G9
   prot_pool → prot_Q6C8G9  (cytoplasm)
   Genes: YALI0D19756g

531. usage_prot_Q6C8I1
   prot_pool → prot_Q6C8I1  (cytoplasm)
   Genes: YALI0D19426g

532. usage_prot_Q6C8J1
   prot_pool → prot_Q6C8J1  (cytoplasm)
   Genes: YALI0D19206g

533. usage_prot_Q6C8J2
   prot_pool → prot_Q6C8J2  (cytoplasm)
   Genes: YALI0D19184g

534. usage_prot_Q6C8J4
   prot_pool → prot_Q6C8J4  (cytoplasm)
   Genes: YALI0D19140g

535. usage_prot_Q6C8K4
   prot_pool → prot_Q6C8K4  (cytoplasm)
   Genes: YALI0D18920g

536. usage_prot_Q6C8K6
   prot_pool → prot_Q6C8K6  (cytoplasm)
   Genes: YALI0D18876g

537. usage_prot_Q6C8M0
   prot_pool → prot_Q6C8M0  (cytoplasm)
   Genes: YALI0D18568g

538. usage_prot_Q6C8M5
   prot_pool → prot_Q6C8M5  (cytoplasm)
   Genes: YALI0D18458g

539. usage_prot_Q6C8M8
   prot_pool → prot_Q6C8M8  (cytoplasm)
   Genes: YALI0D18403g

540. UDP-glucose:ergosterol glucosyltransferase (1068)
   ergosterol + UDP-D-glucose + 6.65315 prot_Q6C8M8 → H+_p+1 + ergosterol 3-beta-D-glucoside + UDP  (cytoplasm)
   Genes: YALI0D18403g

541. usage_prot_Q6C8M9
   prot_pool → prot_Q6C8M9  (cytoplasm)
   Genes: YALI0D18381g

542. usage_prot_Q6C8N1
   prot_pool → prot_Q6C8N1  (cytoplasm)
   Genes: YALI0D18337g

543. usage_prot_Q6C8N4
   prot_pool → prot_Q6C8N4  (cytoplasm)
   Genes: YALI0D18271g

544. usage_prot_Q6C8P9
   prot_pool → prot_Q6C8P9  (cytoplasm)
   Genes: YALI0D17974g

545. usage_prot_Q6C8Q1
   prot_pool → prot_Q6C8Q1  (cytoplasm)
   Genes: YALI0D17930g

546. usage_prot_Q6C8Q3
   prot_pool → prot_Q6C8Q3  (cytoplasm)
   Genes: YALI0D17864g

547. fatty-acid--CoA ligase (octadecadienoate), lipid particle (yli0011)
   ATP [lipid particle] + linoleate [lipid particle] + coenzyme A [lipid particle] + 0.824184 prot_Q6C8Q3 [cytoplasm] → AMP [lipid particle] + linoleoyl-CoA [lipid particle] + diphosphate [lipid particle]
   Genes: YALI0D17864g

548. fatty-acid--CoA ligase (octadecadienoate), peroxisome (yli0012)
   linoleate [peroxisome] + coenzyme A [peroxisome] + ATP [peroxisome] + 0.824184 prot_Q6C8Q3 [cytoplasm] → linoleoyl-CoA [peroxisome] + AMP [peroxisome] + diphosphate [peroxisome]
   Genes: YALI0D17864g

549. usage_prot_Q6C8Q4
   prot_pool → prot_Q6C8Q4  (cytoplasm)
   Genes: YALI0D17842g

550. usage_prot_Q6C8R1
   prot_pool → prot_Q6C8R1  (cytoplasm)
   Genes: YALI0D17688g

551. usage_prot_Q6C8R7
   prot_pool → prot_Q6C8R7  (cytoplasm)
   Genes: YALI0D17556g

552. usage_prot_Q6C8R8
   prot_pool → prot_Q6C8R8  (cytoplasm)
   Genes: YALI0D17534g

553. 1-acyl-sn-gylcerol-3-phosphate acyltransferase (9u_EXP_3)
   acyl-CoA [lipid particle] + 1-acyl-sn-glycerol 3-phosphate [lipid particle] + 0.00134603 prot_Q6C8R8 [cytoplasm] → phosphatidate [lipid particle] + coenzyme A [lipid particle]
   Genes: YALI0D17534g

554. usage_prot_Q6C8S0
   prot_pool → prot_Q6C8S0  (cytoplasm)
   Genes: YALI0D17490g

555. usage_prot_Q6C8S4
   prot_pool → prot_Q6C8S4  (cytoplasm)
   Genes: YALI0D17402g

556. EXC OUT m1803 (EXC_OUT_isocitrate_EXP_2)
   isocitrate [extracellular] + 1.108 prot_Q6C8S4 [cytoplasm] →
   Genes: YALI0D17402g

557. usage_prot_Q6C8T8
   prot_pool → prot_Q6C8T8  (cytoplasm)
   Genes: YALI0D17072g

558. usage_prot_Q6C8T9
   prot_pool → prot_Q6C8T9  (cytoplasm)
   Genes: YALI0D17050g

559. usage_prot_Q6C8V1
   prot_pool → prot_Q6C8V1  (cytoplasm)
   Genes: YALI0D16797g

560. usage_prot_Q6C8V3
   prot_pool → prot_Q6C8V3  (cytoplasm)
   Genes: YALI0D16753g

561. usage_prot_Q6C8V7
   prot_pool → prot_Q6C8V7  (cytoplasm)
   Genes: YALI0D16643g

562. usage_prot_Q6C8W4
   prot_pool → prot_Q6C8W4  (cytoplasm)
   Genes: YALI0D16379g

563. usage_prot_Q6C8W9
   prot_pool → prot_Q6C8W9  (cytoplasm)
   Genes: YALI0D16269g

564. usage_prot_Q6C8X5
   prot_pool → prot_Q6C8X5  (cytoplasm)
   Genes: YALI0D16137g

565. usage_prot_Q6C8Z4
   prot_pool → prot_Q6C8Z4  (cytoplasm)
   Genes: YALI0D15598g

566. usage_prot_Q6C902
   prot_pool → prot_Q6C902  (cytoplasm)
   Genes: YALI0D15422g

567. usage_prot_Q6C903
   prot_pool → prot_Q6C903  (cytoplasm)
   Genes: YALI0D15400g

568. usage_prot_Q6C909
   prot_pool → prot_Q6C909  (cytoplasm)
   Genes: YALI0D15268g

569. usage_prot_Q6C924
   prot_pool → prot_Q6C924  (cytoplasm)
   Genes: YALI0D14894g

570. usage_prot_Q6C926
   prot_pool → prot_Q6C926  (cytoplasm)
   Genes: YALI0D14850g

571. usage_prot_Q6C928
   prot_pool → prot_Q6C928  (cytoplasm)
   Genes: YALI0D14762g

572. usage_prot_Q6C939
   prot_pool → prot_Q6C939  (cytoplasm)
   Genes: YALI0D14476g

573. usage_prot_Q6C946
   prot_pool → prot_Q6C946  (cytoplasm)
   Genes: YALI0D14322g

574. usage_prot_Q6C952
   prot_pool → prot_Q6C952  (cytoplasm)
   Genes: YALI0D13970g

575. usage_prot_Q6C968
   prot_pool → prot_Q6C968  (cytoplasm)
   Genes: YALI0D13596g

576. usage_prot_Q6C985
   prot_pool → prot_Q6C985  (cytoplasm)
   Genes: YALI0D13112g

577. usage_prot_Q6C9B1
   prot_pool → prot_Q6C9B1  (cytoplasm)
   Genes: YALI0D12584g

578. usage_prot_Q6C9C1
   prot_pool → prot_Q6C9C1  (cytoplasm)
   Genes: YALI0D12386g

579. usage_prot_Q6C9D4
   prot_pool → prot_Q6C9D4  (cytoplasm)
   Genes: YALI0D12100g

580. usage_prot_Q6C9E5
   prot_pool → prot_Q6C9E5  (cytoplasm)
   Genes: YALI0D11836g

581. usage_prot_Q6C9E6
   prot_pool → prot_Q6C9E6  (cytoplasm)
   Genes: YALI0D11814g

582. usage_prot_Q6C9F1
   prot_pool → prot_Q6C9F1  (cytoplasm)
   Genes: YALI0D11704g

583. usage_prot_Q6C9G6
   prot_pool → prot_Q6C9G6  (cytoplasm)
   Genes: YALI0D11374g

584. usage_prot_Q6C9H5
   prot_pool → prot_Q6C9H5  (cytoplasm)
   Genes: YALI0D11176g

585. usage_prot_Q6C9H7
   prot_pool → prot_Q6C9H7  (cytoplasm)
   Genes: YALI0D11110g

586. usage_prot_Q6C9K0
   prot_pool → prot_Q6C9K0  (cytoplasm)
   Genes: YALI0D10593g

587. usage_prot_Q6C9L5
   prot_pool → prot_Q6C9L5  (cytoplasm)
   Genes: YALI0D10131g

588. usage_prot_Q6C9M0
   prot_pool → prot_Q6C9M0  (cytoplasm)
   Genes: YALI0D10043g

589. usage_prot_Q6C9M8
   prot_pool → prot_Q6C9M8  (cytoplasm)
   Genes: YALI0D09867g

590. usage_prot_Q6C9P6
   prot_pool → prot_Q6C9P6  (cytoplasm)
   Genes: YALI0D09361g

591. cis-aconitate(3-) to isocitrate (2305_EXP_1)
   H2O + cis-aconitate + 0.0763747 prot_Q6C9P6 → isocitrate  (cytoplasm)
   Genes: YALI0D09361g Closed in the default model.

592. usage_prot_Q6C9P9
   prot_pool → prot_Q6C9P9  (cytoplasm)
   Genes: YALI0D09295g

593. usage_prot_Q6C9Q0
   prot_pool → prot_Q6C9Q0  (cytoplasm)
   Genes: YALI0D09273g

594. usage_prot_Q6C9Q2
   prot_pool → prot_Q6C9Q2  (cytoplasm)
   Genes: YALI0D09229g

595. sedoheptulose bisphosphatase (2126)
   sedoheptulose 1,7-bisphosphate + 0.0947051 prot_Q6C9Q2 → phosphate + sedoheptulose 7-phosphate  (cytoplasm)
   Genes: YALI0D09229g

596. usage_prot_Q6C9S7
   prot_pool → prot_Q6C9S7  (cytoplasm)
   Genes: YALI0D08690g

597. usage_prot_Q6C9T5
   prot_pool → prot_Q6C9T5  (cytoplasm)
   Genes: YALI0D08514g

598. usage_prot_Q6C9U1
   prot_pool → prot_Q6C9U1  (cytoplasm)
   Genes: YALI0D08382g

599. usage_prot_Q6C9U9
   prot_pool → prot_Q6C9U9  (cytoplasm)
   Genes: YALI0D08206g

600. usage_prot_Q6C9V5
   prot_pool → prot_Q6C9V5  (cytoplasm)
   Genes: YALI0D07986g

601. usage_prot_Q6C9V7
   prot_pool → prot_Q6C9V7  (cytoplasm)
   Genes: YALI0D07942g

602. usage_prot_Q6C9X2
   prot_pool → prot_Q6C9X2  (cytoplasm)
   Genes: YALI0D07634g

603. usage_prot_Q6C9Y3
   prot_pool → prot_Q6C9Y3  (cytoplasm)
   Genes: YALI0D07392g

604. usage_prot_Q6C9Y4
   prot_pool → prot_Q6C9Y4  (cytoplasm)
   Genes: YALI0D07370g

605. usage_prot_Q6C9Z8
   prot_pool → prot_Q6C9Z8  (cytoplasm)
   Genes: YALI0D07062g

606. usage_prot_Q6CA02
   prot_pool → prot_Q6CA02  (cytoplasm)
   Genes: YALI0D06974g

607. usage_prot_Q6CA04
   prot_pool → prot_Q6CA04  (cytoplasm)
   Genes: YALI0D06930g

608. usage_prot_Q6CA10
   prot_pool → prot_Q6CA10  (cytoplasm)
   Genes: YALI0D06798g

609. usage_prot_Q6CA24
   prot_pool → prot_Q6CA24  (cytoplasm)
   Genes: YALI0D06501g

610. usage_prot_Q6CA28
   prot_pool → prot_Q6CA28  (cytoplasm)
   Genes: YALI0D06413g

611. usage_prot_Q6CA32
   prot_pool → prot_Q6CA32  (cytoplasm)
   Genes: YALI0D06325g

612. usage_prot_Q6CA33
   prot_pool → prot_Q6CA33  (cytoplasm)
   Genes: YALI0D06303g

613. usage_prot_Q6CA34
   prot_pool → prot_Q6CA34  (cytoplasm)
   Genes: YALI0D06281g

614. usage_prot_Q6CA45
   prot_pool → prot_Q6CA45  (cytoplasm)
   Genes: YALI0D05995g

615. usage_prot_Q6CA52
   prot_pool → prot_Q6CA52  (cytoplasm)
   Genes: YALI0D05819g

616. usage_prot_Q6CA53
   prot_pool → prot_Q6CA53  (cytoplasm)
   Genes: YALI0D05797g

617. usage_prot_Q6CA61
   prot_pool → prot_Q6CA61  (cytoplasm)
   Genes: YALI0D05621g

618. usage_prot_Q6CA97
   prot_pool → prot_Q6CA97  (cytoplasm)
   Genes: YALI0D04741g

619. usage_prot_Q6CAB0
   prot_pool → prot_Q6CAB0  (cytoplasm)
   Genes: YALI0D04378g

620. usage_prot_Q6CAB6
   prot_pool → prot_Q6CAB6  (cytoplasm)
   Genes: YALI0D04246g

621. usage_prot_Q6CAB8
   prot_pool → prot_Q6CAB8  (cytoplasm)
   Genes: YALI0D04202g

622. usage_prot_Q6CAC3
   prot_pool → prot_Q6CAC3  (cytoplasm)
   Genes: YALI0D04092g

623. usage_prot_Q6CAE1
   prot_pool → prot_Q6CAE1  (cytoplasm)
   Genes: YALI0D03619g

624. usage_prot_Q6CAE7
   prot_pool → prot_Q6CAE7  (cytoplasm)
   Genes: YALI0D03480g

625. usage_prot_Q6CAF2
   prot_pool → prot_Q6CAF2  (cytoplasm)
   Genes: YALI0D03333g

626. ribonucleotide reductase (975_EXP_1)
   ADP [nucleus] + TRX1 [nucleus] + 0.508436 prot_Q6CAF2 [cytoplasm] → H2O [nucleus] + dADP [nucleus] + TRX1-disulphide [nucleus]
   Genes: YALI0D03333g

627. ribonucleotide reductase (977_EXP_1)
   TRX1 [nucleus] + CDP [nucleus] + 0.416845 prot_Q6CAF2 [cytoplasm] → H2O [nucleus] + TRX1-disulphide [nucleus] + dCDP [nucleus]
   Genes: YALI0D03333g

628. ribonucleotide reductase (979_EXP_1)
   TRX1 [nucleus] + GDP [nucleus] + 0.59126 prot_Q6CAF2 [cytoplasm] → H2O [nucleus] + TRX1-disulphide [nucleus] + dGDP [nucleus]
   Genes: YALI0D03333g

629. usage_prot_Q6CAF6
   prot_pool → prot_Q6CAF6  (cytoplasm)
   Genes: YALI0D03179g

630. usage_prot_Q6CAF8
   prot_pool → prot_Q6CAF8  (cytoplasm)
   Genes: YALI0D03135g

631. usage_prot_Q6CAG1
   prot_pool → prot_Q6CAG1  (cytoplasm)
   Genes: YALI0D03069g

632. usage_prot_Q6CAH9
   prot_pool → prot_Q6CAH9  (cytoplasm)
   Genes: YALI0D02629g

633. usage_prot_Q6CAI4
   prot_pool → prot_Q6CAI4  (cytoplasm)
   Genes: YALI0D02497g

634. usage_prot_Q6CAJ1
   prot_pool → prot_Q6CAJ1  (cytoplasm)
   Genes: YALI0D02321g

635. usage_prot_Q6CAJ7
   prot_pool → prot_Q6CAJ7  (cytoplasm)
   Genes: YALI0D02167g

636. usage_prot_Q6CAJ8
   prot_pool → prot_Q6CAJ8  (cytoplasm)
   Genes: YALI0D02145g

637. usage_prot_Q6CAL4
   prot_pool → prot_Q6CAL4  (cytoplasm)
   Genes: YALI0D01738g

638. usage_prot_Q6CAL6
   prot_pool → prot_Q6CAL6  (cytoplasm)
   Genes: YALI0D01694g

639. usage_prot_Q6CAN2
   prot_pool → prot_Q6CAN2  (cytoplasm)
   Genes: YALI0D01309g

640. usage_prot_Q6CAN4
   prot_pool → prot_Q6CAN4  (cytoplasm)
   Genes: YALI0D01265g

641. usage_prot_Q6CAP1
   prot_pool → prot_Q6CAP1  (cytoplasm)
   Genes: YALI0D01111g

642. usage_prot_Q6CAP2
   prot_pool → prot_Q6CAP2  (cytoplasm)
   Genes: YALI0D01089g

643. usage_prot_Q6CAR4
   prot_pool → prot_Q6CAR4  (cytoplasm)
   Genes: YALI0D00605g

644. usage_prot_Q6CAR5
   prot_pool → prot_Q6CAR5  (cytoplasm)
   Genes: YALI0D00583g

645. usage_prot_Q6CAR8
   prot_pool → prot_Q6CAR8  (cytoplasm)
   Genes: YALI0D00495g

646. usage_prot_Q6CAS4
   prot_pool → prot_Q6CAS4  (cytoplasm)
   Genes: YALI0D00363g

647. usage_prot_Q6CAT5
   prot_pool → prot_Q6CAT5  (cytoplasm)
   Genes: YALI0D00132g

648. usage_prot_Q6CAU0
   prot_pool → prot_Q6CAU0  (cytoplasm)
   Genes: YALI0C24354g

649. usage_prot_Q6CAV2
   prot_pool → prot_Q6CAV2  (cytoplasm)
   Genes: YALI0C24101g

650. usage_prot_Q6CAV8
   prot_pool → prot_Q6CAV8  (cytoplasm)
   Genes: YALI0C23969g

651. usage_prot_Q6CAW6
   prot_pool → prot_Q6CAW6  (cytoplasm)
   Genes: YALI0C23793g

652. usage_prot_Q6CAY2
   prot_pool → prot_Q6CAY2  (cytoplasm)
   Genes: YALI0C23408g

653. usage_prot_Q6CAY4
   prot_pool → prot_Q6CAY4  (cytoplasm)
   Genes: YALI0C23364g

654. usage_prot_Q6CAY5
   prot_pool → prot_Q6CAY5  (cytoplasm)
   Genes: YALI0C23342g

655. usage_prot_Q6CAY7
   prot_pool → prot_Q6CAY7  (cytoplasm)
   Genes: YALI0C23298g

656. usage_prot_Q6CAZ2
   prot_pool → prot_Q6CAZ2  (cytoplasm)
   Genes: YALI0C23210g

657. usage_prot_Q6CB38
   prot_pool → prot_Q6CB38  (cytoplasm)
   Genes: YALI0C22165g

658. usage_prot_Q6CB42
   prot_pool → prot_Q6CB42  (cytoplasm)
   Genes: YALI0C22088g

659. EXC OUT m1803 (EXC_OUT_isocitrate_EXP_1)
   isocitrate [extracellular] + 2.00152 prot_Q6CB42 [cytoplasm] →
   Genes: YALI0C22088g

660. usage_prot_Q6CB72
   prot_pool → prot_Q6CB72  (cytoplasm)
   Genes: YALI0C21406g

661. usage_prot_Q6CB89
   prot_pool → prot_Q6CB89  (cytoplasm)
   Genes: YALI0C21065g

662. usage_prot_Q6CBA5
   prot_pool → prot_Q6CBA5  (cytoplasm)
   Genes: YALI0C20669g

663. usage_prot_Q6CBB0
   prot_pool → prot_Q6CBB0  (cytoplasm)
   Genes: YALI0C20427g

664. usage_prot_Q6CBB1
   prot_pool → prot_Q6CBB1  (cytoplasm)
   Genes: YALI0C20405g

665. usage_prot_Q6CBB8
   prot_pool → prot_Q6CBB8  (cytoplasm)
   Genes: YALI0C20265g

666. usage_prot_Q6CBD2
   prot_pool → prot_Q6CBD2  (cytoplasm)
   Genes: YALI0C19866g

667. usage_prot_Q6CBD9
   prot_pool → prot_Q6CBD9  (cytoplasm)
   Genes: YALI0C19712g

668. usage_prot_Q6CBE4
   prot_pool → prot_Q6CBE4  (cytoplasm)
   Genes: YALI0C19624g

669. usage_prot_Q6CBG0
   prot_pool → prot_Q6CBG0  (cytoplasm)
   Genes: YALI0C19195g

670. usage_prot_Q6CBG4
   prot_pool → prot_Q6CBG4  (cytoplasm)
   Genes: YALI0C19085g

671. usage_prot_Q6CBH1
   prot_pool → prot_Q6CBH1  (cytoplasm)
   Genes: YALI0C18799g

672. usage_prot_Q6CBH3
   prot_pool → prot_Q6CBH3  (cytoplasm)
   Genes: YALI0C18755g

673. usage_prot_Q6CBI1
   prot_pool → prot_Q6CBI1  (cytoplasm)
   Genes: YALI0C18535g

674. usage_prot_Q6CBI6
   prot_pool → prot_Q6CBI6  (cytoplasm)
   Genes: YALI0C18425g

675. usage_prot_Q6CBJ6
   prot_pool → prot_Q6CBJ6  (cytoplasm)
   Genes: YALI0C18205g

676. usage_prot_Q6CBK6
   prot_pool → prot_Q6CBK6  (cytoplasm)
   Genes: YALI0C17941g

677. nucleoside diphosphatase (791)
   H2O [Golgi] + UDP [Golgi] + 3.57595 prot_Q6CBK6 [cytoplasm] → H+_p+1 [Golgi] + phosphate [Golgi] + UMP [Golgi]
   Genes: YALI0C17941g

678. nucleoside-diphosphatase (GDP), Golgi (810)
   GDP [Golgi] + H2O [Golgi] + 0.00434501 prot_Q6CBK6 [cytoplasm] → H+_p+1 [Golgi] + phosphate [Golgi] + GMP [Golgi]
   Genes: YALI0C17941g

679. usage_prot_Q6CBL1
   prot_pool → prot_Q6CBL1  (cytoplasm)
   Genes: YALI0C17831g

680. usage_prot_Q6CBM4
   prot_pool → prot_Q6CBM4  (cytoplasm)
   Genes: YALI0C17303g